BiGGr 562_61488: Transport, Inner Membrane (part 1 of 2)
Organism: Escherichia coli (genome 562.61488)
301 reactions and 261 genes.
The model file names no subsystems; reactions are grouped by the subsystem or pathway that their identifiers have in BiGG, VMH, KEGG or MetaCyc, so a group may be only a fragment of its pathway.

reaction | equation | compartment | EC | gene rule | PMID
SUCptspp: sucrose transport via PEP:Pyr  (periplasm) | phosphonatoenolpyruvate [cytosol] + sucrose [periplasm] -> pyruvate [cytosol] + sucrose 6(F)-phosphate(2-) [cytosol] | several | - | EEGBOGML_03530 and EEGBOGML_03528 and EEGBOGML_03529 and EEGBOGML_03541 | -
PYRt2rpp: pyruvate reversible transport via proton symport (periplasm) | hydron [periplasm] + pyruvate [periplasm] <-> hydron [cytosol] + pyruvate [cytosol] | several | - | - | -
AKGt2rpp: 2-oxoglutarate reversible transport via symport (periplasm) | 2-oxoglutarate(2-) [periplasm] + hydron [periplasm] <-> 2-oxoglutarate(2-) [cytosol] + hydron [cytosol] | several | - | EEGBOGML_03703 | -
TRPt2rpp: L-tryptophan reversible transport via proton symport (periplasm) | hydron [periplasm] + L-tryptophan zwitterion [periplasm] <-> hydron [cytosol] + L-tryptophan zwitterion [cytosol] | several | - | EEGBOGML_04440 or EEGBOGML_05060 or EEGBOGML_00865 | -
TYRt2rpp: L-tyrosine reversible transport via proton symport (periplasm) | hydron [periplasm] + L-tyrosine [periplasm] <-> hydron [cytosol] + L-tyrosine [cytosol] | several | - | EEGBOGML_02067 or EEGBOGML_00865 | -
XTSNt2rpp: Xanthosine transport via proton symport (periplasm) | hydron [periplasm] + xanthosine [periplasm] <-> hydron [cytosol] + xanthosine [cytosol] | several | - | EEGBOGML_03518 | -
ACACt2pp: acetoacetate transport via proton symport  (periplasm) | acetoacetate [periplasm] + hydron [periplasm] <-> acetoacetate [cytosol] + hydron [cytosol] | several | - | EEGBOGML_03341 | -
ARBt2rpp: L-arabinose transport via proton symport (periplasm) | aldehydo-L-arabinose [periplasm] + hydron [periplasm] <-> aldehydo-L-arabinose [cytosol] + hydron [cytosol] | several | - | EEGBOGML_04000 | -
ARBt3ipp: L-arabinose transport via proton antiport (periplasm) | aldehydo-L-arabinose [cytosol] + hydron [periplasm] -> aldehydo-L-arabinose [periplasm] + hydron [cytosol] | several | - | EEGBOGML_02448 | -
ARBabcpp: L-arabinose transport via ABC system (periplasm) | aldehydo-L-arabinose [periplasm] + ATP(4-) [cytosol] + water [cytosol] -> ADP(3-) [cytosol] + aldehydo-L-arabinose [cytosol] + hydron [cytosol] + hydrogenphosphate [cytosol] | several | 3.6.3.17 | EEGBOGML_02075 and EEGBOGML_02073 and EEGBOGML_02074 | -
ADEt2rpp: adenine transport via proton symport (reversible) (periplasm) | adenine [periplasm] + hydron [periplasm] <-> adenine [cytosol] + hydron [cytosol] | several | - | EEGBOGML_04966 or EEGBOGML_05055 or EEGBOGML_04997 | -
ALLTNt2rpp: allantoin transport in via proton symport (periplasm) | 1-(5-hydroxy-2-oxo-2,3-dihydroimidazol-4-yl)urea [periplasm] + hydron [periplasm] <-> 1-(5-hydroxy-2-oxo-2,3-dihydroimidazol-4-yl)urea [cytosol] + hydron [cytosol] | several | - | EEGBOGML_01282 | -
ASNt2rpp: L-asparagine reversible transport via proton symport (periplasm) | L-asparagine [periplasm] + hydron [periplasm] <-> L-asparagine [cytosol] + hydron [cytosol] | several | - | EEGBOGML_02620 | -
FUCtpp: L-fucose transport via proton symport (periplasm) | alpha-L-fucose [periplasm] + hydron [periplasm] <-> alpha-L-fucose [cytosol] + hydron [cytosol] | several | - | EEGBOGML_03953 | -
GALCTt2rpp: D-galactarte transport via proton symport, reversible (periplasm) | galactarate(2-) [periplasm] + hydron [periplasm] <-> galactarate(2-) [cytosol] + hydron [cytosol] | several | - | EEGBOGML_03941 or EEGBOGML_04405 | -
ACt2rpp: acetate reversible transport via proton symport (periplasm) | acetate [periplasm] + hydron [periplasm] <-> acetate [cytosol] + hydron [cytosol] | several | - | EEGBOGML_00763 | -
DDGLCNt2rpp: 2-dehydro-3-deoxy-D-gluconate transport via proton symport, reversible (periplasm) | 2-dehydro-3-deoxy-D-gluconate [periplasm] + hydron [periplasm] <-> 2-dehydro-3-deoxy-D-gluconate [cytosol] + hydron [cytosol] | several | - | EEGBOGML_00198 | -
BUTt2rpp: Butyrate transport via proton symport, reversible (periplasm) | butyrate [periplasm] + hydron [periplasm] <-> butyrate [cytosol] + hydron [cytosol] | several | - | EEGBOGML_03341 | -
CRNt2rpp: L-carnitine outward transport (H+ antiport) | (R)-carnitine [periplasm] + hydron [periplasm] <-> (R)-carnitine [cytosol] + hydron [cytosol] | several | - | EEGBOGML_00428 | -
CRNDt2rpp: D-carnitine outward transport (H+ antiport) | (S)-carnitine [periplasm] + hydron [periplasm] <-> (S)-carnitine [cytosol] + hydron [cytosol] | several | - | EEGBOGML_00428 | -
CRNt8pp: L-carnitine/D-carnitine antiporter (periplasm) | (S)-carnitine [cytosol] + (R)-carnitine [periplasm] -> (S)-carnitine [periplasm] + (R)-carnitine [cytosol] | several | - | EEGBOGML_00796 | -
CRNDabcpp: D-carnitine transport via ABC system (periplasm) | ATP(4-) [cytosol] + (S)-carnitine [periplasm] + water [cytosol] -> ADP(3-) [cytosol] + (S)-carnitine [cytosol] + hydron [cytosol] + hydrogenphosphate [cytosol] | several | - | EEGBOGML_03820 and EEGBOGML_03822 and EEGBOGML_03821 | -
CTBTt2rpp: cronobetaine outward transport (H+ antiport) | (E)-4-(trimethylammonio)but-2-enoate [periplasm] + hydron [periplasm] <-> (E)-4-(trimethylammonio)but-2-enoate [cytosol] + hydron [cytosol] | several | - | EEGBOGML_00428 | -
PACALDt2rpp: phenylacetaldehyde reversible transport via proton symport (periplasm) | hydron [periplasm] + phenylacetaldehyde [periplasm] <-> hydron [cytosol] + phenylacetaldehyde [cytosol] | several | - | - | -
L_LACt2rpp: L-lactate reversible transport via proton symport (periplasm) | hydron [periplasm] + (S)-lactate [periplasm] <-> hydron [cytosol] + (S)-lactate [cytosol] | several | - | EEGBOGML_04917 or EEGBOGML_04248 | -
INDOLEt2pp: Indole transport via proton symport, irreversible (periplasm) | hydron [cytosol] + 3H-indole [cytosol] -> hydron [periplasm] + 3H-indole [periplasm] | several | - | EEGBOGML_04550 and EEGBOGML_04549 and EEGBOGML_04314 | -
SUCCt2_2pp: succinate transport via proton symport (2 H) (periplasm) | 2 hydron [periplasm] + succinate(2-) [periplasm] -> 2 hydron [cytosol] + succinate(2-) [cytosol] | several | - | EEGBOGML_04828 or EEGBOGML_00763 | -
PROt2rpp: L-proline reversible transport via proton symport (periplasm) | hydron [periplasm] + L-proline [periplasm] <-> hydron [cytosol] + L-proline [cytosol] | several | - | EEGBOGML_00428 or EEGBOGML_01159 | -
FRUURt2rpp: D-fructuronate transport via proton symport, reversible (periplasm) | D-fructofuranuronate [periplasm] + hydron [periplasm] <-> D-fructofuranuronate [cytosol] + hydron [cytosol] | several | - | EEGBOGML_00673 | -
GLYCAt2rpp: D-glycerate transport via proton symport, reversible (periplasm) | D-glycerate [periplasm] + hydron [periplasm] <-> D-glycerate [cytosol] + hydron [cytosol] | several | - | EEGBOGML_04405 or EEGBOGML_03941 | -
GLUt2rpp: L-glutamate transport via proton symport, reversible (periplasm) | L-glutamate(1-) [periplasm] + hydron [periplasm] <-> L-glutamate(1-) [cytosol] + hydron [cytosol] | several | - | EEGBOGML_00391 | -
GLUABUTt7pp: 4-aminobutyrate/glutamate antiport (periplasm) | gamma-aminobutyric acid [cytosol] + L-glutamate(1-) [periplasm] <-> gamma-aminobutyric acid [periplasm] + L-glutamate(1-) [cytosol] | several | - | EEGBOGML_02577 | -
ABUTt2pp: 4-aminobutyrate transport in via proton symport (periplasm) | gamma-aminobutyric acid [periplasm] + hydron [periplasm] -> gamma-aminobutyric acid [cytosol] + hydron [cytosol] | several | - | EEGBOGML_03838 | -
HCINNMt2rpp: 3-hydroxycinnamic acid transport via proton symport, reversible (periplasm) | trans-3-coumarate [periplasm] + hydron [periplasm] <-> trans-3-coumarate [cytosol] + hydron [cytosol] | several | - | EEGBOGML_01116 | -
HISt2rpp: L-histidine reversible transport via proton symport (periplasm) | hydron [periplasm] + L-histidine zwitterion [periplasm] <-> hydron [cytosol] + L-histidine zwitterion [cytosol] | several | - | EEGBOGML_00865 | -
GALURt2rpp: D-galacturonate transport via proton symport, reversible (periplasm) | aldehydo-D-galacturonate [periplasm] + hydron [periplasm] <-> aldehydo-D-galacturonate [cytosol] + hydron [cytosol] | several | - | EEGBOGML_04372 | -
GLCNt2rpp: D-gluconate transport via proton symport, reversible (periplasm) | D-gluconate [periplasm] + hydron [periplasm] <-> D-gluconate [cytosol] + hydron [cytosol] | several | - | EEGBOGML_00673 or EEGBOGML_04706 or EEGBOGML_04683 | -
GLCRt2rpp: D-glucarate transport via proton symport, reversible (periplasm) | D-glucarate(2-) [periplasm] + hydron [periplasm] <-> D-glucarate(2-) [cytosol] + hydron [cytosol] | several | - | EEGBOGML_04405 or EEGBOGML_03941 | -
PPPNt2rpp: 3-phenylpropionate transport via proton symport, reversible (periplasm) | hydron [periplasm] + 3-phenylpropionate [periplasm] <-> hydron [cytosol] + 3-phenylpropionate [cytosol] | several | - | EEGBOGML_03650 | -
GLCURt2rpp: D-glucuronate transport via proton symport, reversible (periplasm) | D-glucopyranuronate [periplasm] + hydron [periplasm] <-> D-glucopyranuronate [cytosol] + hydron [cytosol] | several | - | EEGBOGML_00198 or EEGBOGML_04372 | -
GLYCLTt2rpp: glycolate transport via proton symport, reversible (periplasm) | glycolate [periplasm] + hydron [periplasm] <-> glycolate [cytosol] + hydron [cytosol] | several | - | EEGBOGML_04917 or EEGBOGML_04248 | -
HPPPNt2rpp: 3-(3-hydroxyphenyl)propionate transport via proton symport, reversible (periplasm) | 3-(3-hydroxyphenyl)propanoate [periplasm] + hydron [periplasm] <-> 3-(3-hydroxyphenyl)propanoate [cytosol] + hydron [cytosol] | several | - | EEGBOGML_01116 | -
HEXt2rpp: hexanoate transport via proton symport, reversible (periplasm) | hydron [periplasm] + hexanoate [periplasm] <-> hydron [cytosol] + hexanoate [cytosol] | several | - | EEGBOGML_03341 | -
D_LACt2pp: D-lactate transport via proton symport (periplasm) | hydron [periplasm] + (R)-lactate [periplasm] <-> hydron [cytosol] + (R)-lactate [cytosol] | several | - | EEGBOGML_04917 or EEGBOGML_04248 | -
PHEt2rpp: L-phenylalanine reversible transport via proton symport (periplasm) | hydron [periplasm] + L-phenylalanine zwitterion [periplasm] <-> hydron [cytosol] + L-phenylalanine zwitterion [cytosol] | several | - | EEGBOGML_01359 or EEGBOGML_00865 | -
5MTRtpp: 5-Methylthio-D-ribose transport via proton symport (periplasm) | S-methyl-5-thio-D-ribofuranose [cytosol] + hydron [cytosol] -> S-methyl-5-thio-D-ribofuranose [periplasm] + hydron [periplasm] | several | - | - | -
THMDt2pp: thymidine transport in via proton symport (periplasm) | hydron [periplasm] + thymidine [periplasm] -> hydron [cytosol] + thymidine [cytosol] | several | - | EEGBOGML_04129 or EEGBOGML_03505 | -
3HPPtpp: 3-hydroxypropionate transport via proton symport (periplasm) | 3-hydroxypropionate [cytosol] + hydron [cytosol] -> 3-hydroxypropionate [periplasm] + hydron [periplasm] | several | - | - | -
URIt2pp: uridine transport in via proton symport (periplasm) | hydron [periplasm] + uridine [periplasm] -> hydron [cytosol] + uridine [cytosol] | several | - | EEGBOGML_03518 | -
4ABZGLUtr: p-aminobenzoyl glutamate:H+ symporter | N-(4-aminobenzoyl)-L-glutamate [periplasm] + hydron [periplasm] <-> N-(4-aminobenzoyl)-L-glutamate [cytosol] + hydron [cytosol] | several | - | EEGBOGML_02703 | -
IDONt2rpp: L-idonate transport via proton symport, reversible (periplasm) | hydron [periplasm] + L-idonate [periplasm] <-> hydron [cytosol] + L-idonate [cytosol] | several | 3.6.3 | GAP | -
5DGLCNt2rpp: 5-Dehydro-D-gluconate transport via proton symport, reversible (periplasm) | 5-dehydro-D-gluconate [periplasm] + hydron [periplasm] <-> 5-dehydro-D-gluconate [cytosol] + hydron [cytosol] | several | - | GAP | -
XYLUt2pp: L-xylulose transport in via proton symport (periplasm) | hydron [periplasm] + L-xylulose [periplasm] -> hydron [cytosol] + L-xylulose [cytosol] | several | - | EEGBOGML_04887 and EEGBOGML_04888 and EEGBOGML_04889 | -
ACNAMt2pp: N-acetylneuraminate proton symport (periplasm) | N-acetyl-beta-neuraminate [periplasm] + hydron [periplasm] -> N-acetyl-beta-neuraminate [cytosol] + hydron [cytosol] | several | - | EEGBOGML_04498 | -
ADNt2pp: adenosine transport in via proton symport (periplasm) | adenosine [periplasm] + hydron [periplasm] -> adenosine [cytosol] + hydron [cytosol] | several | - | EEGBOGML_04129 or EEGBOGML_03505 | -
ASPt2pp: L-aspartate transport in via proton symport (periplasm) | L-aspartate(1-) [periplasm] + hydron [periplasm] -> L-aspartate(1-) [cytosol] + hydron [cytosol] | several | - | EEGBOGML_00391 | -
SUCASPtpp: succinate:aspartate antiporter (periplasm) | L-aspartate(1-) [periplasm] + succinate(2-) [cytosol] <-> L-aspartate(1-) [cytosol] + succinate(2-) [periplasm] | several | - | EEGBOGML_00456 or EEGBOGML_00440 or EEGBOGML_01407 | -
ASPtpp: L-aspartate uptake via facillitated diffusion | L-aspartate(1-) [periplasm] <-> L-aspartate(1-) [cytosol] | several | - | EEGBOGML_02873 | -
SUCFUMtpp: succinate:fumarate antiporter (periplasm) | fumarate(2-) [periplasm] + succinate(2-) [cytosol] <-> fumarate(2-) [cytosol] + succinate(2-) [periplasm] | several | - | EEGBOGML_00440 or EEGBOGML_01407 or EEGBOGML_00456 | -
FUMt1pp: fumarate transport via diffusion in (periplasm) | fumarate(2-) [periplasm] <-> fumarate(2-) [cytosol] | several | - | EEGBOGML_02873 | -
TARTRt7pp: Tartrate/succinate antiporter (periplasm) | succinate(2-) [cytosol] + L-tartrate(2-) [periplasm] <-> succinate(2-) [periplasm] + L-tartrate(2-) [cytosol] | several | - | EEGBOGML_04339 | -
SUCCt2_3pp: Succintate transport via proton symport (3 H) (periplasm) | 3 hydron [periplasm] + succinate(2-) [periplasm] -> 3 hydron [cytosol] + succinate(2-) [cytosol] | several | - | EEGBOGML_00440 or EEGBOGML_00456 | -
CITt7pp: Citrate transport via succinate antiport (periplasm) | citrate(3-) [periplasm] + succinate(2-) [cytosol] -> citrate(3-) [cytosol] + succinate(2-) [periplasm] | several | - | EEGBOGML_01398 | -
CITt3pp: citrate transport out via proton antiport (periplasm) | citrate(3-) [cytosol] + hydron [periplasm] -> citrate(3-) [periplasm] + hydron [cytosol] | several | - | - | -
SUCMALtpp: succinate:malate antiporter (periplasm) | (S)-malate(2-) [periplasm] + succinate(2-) [cytosol] <-> (S)-malate(2-) [cytosol] + succinate(2-) [periplasm] | several | - | EEGBOGML_00456 or EEGBOGML_00440 or EEGBOGML_01407 | -
MALt3pp: L-malate transport out via proton antiport (periplasm) | hydron [periplasm] + (S)-malate(2-) [cytosol] -> hydron [cytosol] + (S)-malate(2-) [periplasm] | several | - | - | -
MALt2_2pp: Malate transport via proton symport (2 H) (periplasm) | 2 hydron [periplasm] + (S)-malate(2-) [periplasm] -> 2 hydron [cytosol] + (S)-malate(2-) [cytosol] | several | - | EEGBOGML_04828 | -
MALt2_3pp: Malate transport via proton symport (3 H) (periplasm) | 3 hydron [periplasm] + (S)-malate(2-) [periplasm] -> 3 hydron [cytosol] + (S)-malate(2-) [cytosol] | several | - | EEGBOGML_00440 or EEGBOGML_00456 | -
SUCTARTtpp: succinate:D-tartrate antiporter (periplasm) | succinate(2-) [cytosol] + D-tartrate(2-) [periplasm] <-> succinate(2-) [periplasm] + D-tartrate(2-) [cytosol] | several | - | EEGBOGML_00440 | -
SUCCt1pp: succinate transport via diffusion in (periplasm) | succinate(2-) [periplasm] <-> succinate(2-) [cytosol] | several | - | EEGBOGML_02873 | -
ASPt2_2pp: Aspartate transport via proton symport (2 H) (periplasm) | L-aspartate(1-) [periplasm] + 2 hydron [periplasm] -> L-aspartate(1-) [cytosol] + 2 hydron [cytosol] | several | - | EEGBOGML_04828 | -
ASPt2_3pp: L-asparate transport via proton symport (3 H) (periplasm) | L-aspartate(1-) [periplasm] + 3 hydron [periplasm] -> L-aspartate(1-) [cytosol] + 3 hydron [cytosol] | several | - | EEGBOGML_00456 or EEGBOGML_00440 | -
DGSNt2pp: deoxyguanosine transport in via proton symport (periplasm) | 2'-deoxyguanosine [periplasm] + hydron [periplasm] -> 2'-deoxyguanosine [cytosol] + hydron [cytosol] | several | - | EEGBOGML_04129 | -
DINSt2pp: deoxyinosine transport in via proton symport (periplasm) | 2'-deoxyinosine [periplasm] + hydron [periplasm] -> 2'-deoxyinosine [cytosol] + hydron [cytosol] | several | - | EEGBOGML_04129 | -
DURIt2pp: deoxyuridine transport in via proton symport (periplasm) | 2'-deoxyuridine [periplasm] + hydron [periplasm] -> 2'-deoxyuridine [cytosol] + hydron [cytosol] | several | - | EEGBOGML_03505 or EEGBOGML_04129 | -
GALt2pp: D-galactose transport in via proton symport (periplasm) | alpha-D-galactose [periplasm] + hydron [periplasm] -> alpha-D-galactose [cytosol] + hydron [cytosol] | several | - | EEGBOGML_04105 | -
FUMt2_2pp: Fumarate transport via proton symport (2 H) (periplasm) | fumarate(2-) [periplasm] + 2 hydron [periplasm] -> fumarate(2-) [cytosol] + 2 hydron [cytosol] | several | - | EEGBOGML_04828 | -
FUMt2_3pp: Fumarate transport via proton symport (3 H) (periplasm) | fumarate(2-) [periplasm] + 3 hydron [periplasm] -> fumarate(2-) [cytosol] + 3 hydron [cytosol] | several | - | EEGBOGML_00456 or EEGBOGML_00440 or EEGBOGML_01407 | -
CYTDt2pp: cytidine transport in via proton symport (periplasm) | cytidine [periplasm] + hydron [periplasm] -> cytidine [cytosol] + hydron [cytosol] | several | - | EEGBOGML_03505 or EEGBOGML_04129 | -
DADNt2pp: deoxyadenosine transport in via proton symport (periplasm) | 2'-deoxyadenosine [periplasm] + hydron [periplasm] -> 2'-deoxyadenosine [cytosol] + hydron [cytosol] | several | - | EEGBOGML_03505 or EEGBOGML_04129 | -
DCYTt2pp: deoxycytidine transport in via proton symport (periplasm) | 2'-deoxycytidine [periplasm] + hydron [periplasm] -> 2'-deoxycytidine [cytosol] + hydron [cytosol] | several | - | EEGBOGML_03505 or EEGBOGML_04129 | -
CADVtpp: Lysine/Cadaverine antiporter (periplasm) | cadaverine(2+) [cytosol] + hydron [periplasm] + L-lysinium(1+) [periplasm] -> cadaverine(2+) [periplasm] + hydron [cytosol] + L-lysinium(1+) [cytosol] | several | - | EEGBOGML_00450 | -
LYSt3pp: L-lysine transport out via proton antiport (cytoplasm to periplasm) | hydron [periplasm] + L-lysinium(1+) [cytosol] -> hydron [cytosol] + L-lysinium(1+) [periplasm] | several | - | EEGBOGML_04071 or EEGBOGML_01656 | -
LYSabcpp: L-lysine transport via ABC system (periplasm) | ATP(4-) [cytosol] + water [cytosol] + L-lysinium(1+) [periplasm] -> ADP(3-) [cytosol] + hydron [cytosol] + L-lysinium(1+) [cytosol] + hydrogenphosphate [cytosol] | several | 3.6.3.21 | EEGBOGML_03431 and EEGBOGML_03429 and EEGBOGML_03433 and EEGBOGML_03430 | -
LYSt2pp: L-lysine transport in via proton symport (periplasm) | hydron [periplasm] + L-lysinium(1+) [periplasm] -> hydron [cytosol] + L-lysinium(1+) [cytosol] | several | - | EEGBOGML_03268 | -
FEENTERtpp: enterochelin transport (secretion) | enterobactin [cytosol] + hydron [periplasm] -> enterobactin [periplasm] + hydron [cytosol] | several | - | EEGBOGML_01377 | -
PTRCt2pp: putrescine transport in via proton symport | hydron [periplasm] + 1,4-butanediammonium [periplasm] -> hydron [cytosol] + 1,4-butanediammonium [cytosol] | several | - | EEGBOGML_01465 or EEGBOGML_02735 or EEGBOGML_01847 | -
PTRCORNt7pp: putrescine/ornithine antiporter (periplasm) | L-ornithinium(1+) [cytosol] + 1,4-butanediammonium [periplasm] <-> L-ornithinium(1+) [periplasm] + 1,4-butanediammonium [cytosol] | several | - | EEGBOGML_01465 | -
ORNabcpp: ornithine transport via ABC system (periplasm) | ATP(4-) [cytosol] + water [cytosol] + L-ornithinium(1+) [periplasm] -> ADP(3-) [cytosol] + hydron [cytosol] + L-ornithinium(1+) [cytosol] + hydrogenphosphate [cytosol] | several | 3.6.3.21 | EEGBOGML_03430 and EEGBOGML_03431 and EEGBOGML_03429 and EEGBOGML_03433 | -
ARGORNt7pp: arginine/ornithine antiporter (periplasm) | L-argininium(1+) [periplasm] + L-ornithinium(1+) [cytosol] <-> L-argininium(1+) [cytosol] + L-ornithinium(1+) [periplasm] | several | - | EEGBOGML_02560 | -
ARGAGMt7pp: Arginine/agmatine antiport (periplasm) | agmatinium(2+) [cytosol] + L-argininium(1+) [periplasm] <-> agmatinium(2+) [periplasm] + L-argininium(1+) [cytosol] | several | - | EEGBOGML_00433 | -
ARGt3pp: L-arginine transport out via proton antiport (cytoplasm to periplasm) | L-argininium(1+) [cytosol] + hydron [periplasm] -> L-argininium(1+) [periplasm] + hydron [cytosol] | several | - | EEGBOGML_04071 | -
ARGabcpp: L-arginine transport via ABC system (periplasm) | L-argininium(1+) [periplasm] + ATP(4-) [cytosol] + water [cytosol] -> ADP(3-) [cytosol] + L-argininium(1+) [cytosol] + hydron [cytosol] + hydrogenphosphate [cytosol] | several | 3.6.3.21 | (EEGBOGML_03431 and EEGBOGML_03429 and EEGBOGML_03433 and EEGBOGML_03430) or (EEGBOGML_01645 and EEGBOGML_01641 and EEGBOGML_01644 and EEGBOGML_01643 and EEGBOGML_01642) | -
LIPOt2pp: Lipoate transport via proton symport (periplasm) | hydron [periplasm] + (R)-lipoic acid [periplasm] -> hydron [cytosol] + (R)-lipoic acid [cytosol] | several | - | - | -
SKMt2pp: shikimate transport in via proton symport (periplasm) | hydron [periplasm] + shikimate [periplasm] -> hydron [cytosol] + shikimate [cytosol] | several | - | EEGBOGML_01877 | -
MELIBt2pp: melibiose transport in via symport (periplasm) | hydron [periplasm] + melibiose [periplasm] -> hydron [cytosol] + melibiose [cytosol] | several | - | EEGBOGML_01106 | -
MELIBt3ipp: melibiose transport in via antiport (periplasm) | hydron [periplasm] + melibiose [cytosol] -> hydron [cytosol] + melibiose [periplasm] | several | - | EEGBOGML_02448 | -
RMNtpp: L-rhamnose transport via proton symport (periplasm) | hydron [periplasm] + L-rhamnopyranose [periplasm] -> hydron [cytosol] + L-rhamnopyranose [cytosol] | several | - | EEGBOGML_00195 | -
INSt2pp: inosine transport in via proton symport (periplasm) | hydron [periplasm] + inosine [periplasm] -> hydron [cytosol] + inosine [cytosol] | several | - | EEGBOGML_04129 or EEGBOGML_03518 or EEGBOGML_03505 | -
INSt3pp: inosine transport out via proton antiport (perisplasm) | hydron [periplasm] + inosine [cytosol] -> hydron [cytosol] + inosine [periplasm] | several | - | EEGBOGML_04993 | -
LYXt2pp: L-Lyxose transport via proton symport (periplasm) | hydron [periplasm] + L-lyxopyranose [periplasm] -> hydron [cytosol] + L-lyxopyranose [cytosol] | several | - | EEGBOGML_00195 | -
LCTSt3ipp: Lactose transport via proton aniport (periplasm) | hydron [periplasm] + lactose [cytosol] -> hydron [cytosol] + lactose [periplasm] | several | - | EEGBOGML_02448 or EEGBOGML_03283 | -
LCTStpp: Lactose transport via proton symport (periplasm) | hydron [periplasm] + lactose [periplasm] -> hydron [cytosol] + lactose [cytosol] | several | - | EEGBOGML_01106 | -
GLCt2pp: D-glucose transport in via proton symport (periplasm) | D-glucopyranose [periplasm] + hydron [periplasm] -> D-glucopyranose [cytosol] + hydron [cytosol] | several | - | EEGBOGML_04105 | -
XANt2pp: xanthine transport in via proton symport (periplasm) | hydron [periplasm] + 7H-xanthine [periplasm] -> hydron [cytosol] + 7H-xanthine [cytosol] | several | - | EEGBOGML_04966 or EEGBOGML_04033 | -
XANtpp: xanthine reversible transport (periplasm) | 7H-xanthine [periplasm] <-> 7H-xanthine [cytosol] | several | - | - | -
GUAt2pp: guanine transport in via proton symport (periplasm) | guanine [periplasm] + hydron [periplasm] -> guanine [cytosol] + hydron [cytosol] | several | - | EEGBOGML_04966 | -
GUAtpp: Guanine transport via diffusion (periplasm) | guanine [periplasm] <-> guanine [cytosol] | several | - | EEGBOGML_00378 or EEGBOGML_00378 | -
FORt2pp: formate transport via proton symport (uptake only, periplasm) | formate [periplasm] + hydron [periplasm] -> formate [cytosol] + hydron [cytosol] | several | - | EEGBOGML_03147 or EEGBOGML_03601 | -
FORtppi: formate transport via diffusion (cytoplasm to periplasm) | formate [cytosol] -> formate [periplasm] | several | - | EEGBOGML_03147 or EEGBOGML_03601 | -
MNt2pp: manganese (Mn+2) transport in via proton symport (periplasm) | hydron [periplasm] + manganese(2+) [periplasm] -> hydron [cytosol] + manganese(2+) [cytosol] | several | - | EEGBOGML_03503 | -
HOMt2pp: L-homoserineserine efflux via proton symport | hydron [periplasm] + L-homoserine [cytosol] -> hydron [cytosol] + L-homoserine [periplasm] | several | - | EEGBOGML_01589 or EEGBOGML_00100 | -
URAt2pp: uracil transport in via proton symport (periplasm) | hydron [periplasm] + uracil [periplasm] -> hydron [cytosol] + uracil [cytosol] | several | - | EEGBOGML_03606 or EEGBOGML_03052 | -
URAtpp: uracil export via facillitated diffusion (periplasm) | uracil [cytosol] -> uracil [periplasm] | several | - | - | -
GSNt2pp: guanosine transport in via proton symport (periplasm) | guanosine [periplasm] + hydron [periplasm] -> guanosine [cytosol] + hydron [cytosol] | several | - | EEGBOGML_04129 | -
GSNt3pp: guanosine transport out via proton antiport (periplasm) | guanosine [cytosol] + hydron [periplasm] -> guanosine [periplasm] + hydron [cytosol] | several | - | EEGBOGML_04993 | -
GLYBt2pp: Glycine betaine transport via proton symport (periplasm) | glycine betaine [periplasm] + hydron [periplasm] -> glycine betaine [cytosol] + hydron [cytosol] | several | - | EEGBOGML_02173 or EEGBOGML_00428 | -
GLYBt3pp: Glycine betaine transport via proton antiport (periplasm) | glycine betaine [cytosol] + hydron [periplasm] -> glycine betaine [periplasm] + hydron [cytosol] | several | - | GAP | -
GLYBabcpp: Glycine betaine transport via ABC system (periplasm) | ATP(4-) [cytosol] + glycine betaine [periplasm] + water [cytosol] -> ADP(3-) [cytosol] + glycine betaine [cytosol] + hydron [cytosol] + hydrogenphosphate [cytosol] | several | - | (EEGBOGML_01665 and EEGBOGML_01667 and EEGBOGML_01666 and EEGBOGML_01668) or (EEGBOGML_03822 and EEGBOGML_03820 and EEGBOGML_03821) | -
GALCTNt2pp: D-galactonate transport via proton symport (periplasm) | D-galactonate [periplasm] + hydron [periplasm] -> D-galactonate [cytosol] + hydron [cytosol] | several | - | EEGBOGML_00015 | -
DSERt2pp: D-serine transport in via proton symport (periplasm) | hydron [periplasm] + D-serine [periplasm] -> hydron [cytosol] + D-serine [cytosol] | several | - | EEGBOGML_00535 | -
THRt2pp: L-threonine efflux transport via proton antiport (periplasm) | hydron [periplasm] + L-threonine zwitterion [cytosol] -> hydron [cytosol] + L-threonine zwitterion [periplasm] | several | - | EEGBOGML_01589 or EEGBOGML_00099 | -
THRabcpp: L-threonine transport via ABC system (periplasm) | ATP(4-) [cytosol] + water [cytosol] + L-threonine zwitterion [periplasm] -> ADP(3-) [cytosol] + hydron [cytosol] + hydrogenphosphate [cytosol] + L-threonine zwitterion [cytosol] | several | - | EEGBOGML_04725 and EEGBOGML_04724 and EEGBOGML_04729 and EEGBOGML_04726 and EEGBOGML_04723 | -
THRt4pp: L-threonine  via sodium symport (periplasm) | sodium(1+) [periplasm] + L-threonine zwitterion [periplasm] -> sodium(1+) [cytosol] + L-threonine zwitterion [cytosol] | several | - | EEGBOGML_04368 | -
THRt2rpp: L-threonine reversible transport via proton symport (periplasm) | hydron [periplasm] + L-threonine zwitterion [periplasm] -> hydron [cytosol] + L-threonine zwitterion [cytosol] | several | - | EEGBOGML_04397 | -
OROTt2_2pp: Orotate transport via proton symport (2 H) (periplasm) | 2 hydron [periplasm] + orotate [periplasm] -> 2 hydron [cytosol] + orotate [cytosol] | several | - | EEGBOGML_04828 | -
MALDt2_2pp: D-Malate transport via proton symport (2 H) (periplasm) | 2 hydron [periplasm] + (R)-malate(2-) [periplasm] -> 2 hydron [cytosol] + (R)-malate(2-) [cytosol] | several | - | EEGBOGML_04828 | -
CHLt2pp: choline transport via proton symport (periplasm) | choline [periplasm] + hydron [periplasm] -> choline [cytosol] + hydron [cytosol] | several | - | EEGBOGML_02173 | -
CHLt3pp: choline transport via proton antiport (periplasm) | choline [cytosol] + hydron [periplasm] -> choline [periplasm] + hydron [cytosol] | several | - | GAP | -
CHLabcpp: choline transport via ABC system (periplasm) | ATP(4-) [cytosol] + choline [periplasm] + water [cytosol] -> ADP(3-) [cytosol] + choline [cytosol] + hydron [cytosol] + hydrogenphosphate [cytosol] | several | - | EEGBOGML_01667 and EEGBOGML_01668 and EEGBOGML_01665 and EEGBOGML_01666 | -
GLYt2pp: glycine transport in via proton symport (periplasm) | glycine [periplasm] + hydron [periplasm] -> glycine [cytosol] + hydron [cytosol] | several | - | EEGBOGML_02173 or EEGBOGML_00535 | -
GLYtpp: glycine transport via facillitated diffusion | glycine [cytosol] <-> glycine [periplasm] | several | - | EEGBOGML_00216 | -
GLYt4pp: glycine transport in via sodium symport (periplasm) | glycine [periplasm] + sodium(1+) [periplasm] -> glycine [cytosol] + sodium(1+) [cytosol] | several | - | EEGBOGML_00759 | -
ALAt2pp: L-alanine transport in via proton symport (periplasm) | L-alanine [periplasm] + hydron [periplasm] -> L-alanine [cytosol] + hydron [cytosol] | several | - | EEGBOGML_00535 or EEGBOGML_00448 | -
ALAtpp: L-alanine export via facilited diffusion | L-alanine [cytosol] -> L-alanine [periplasm] | several | - | EEGBOGML_03831 | -
ALAabcpp: L-alanine transport via ABC system (periplasm) | L-alanine [periplasm] + ATP(4-) [cytosol] + water [cytosol] -> ADP(3-) [cytosol] + L-alanine [cytosol] + hydron [cytosol] + hydrogenphosphate [cytosol] | several | - | EEGBOGML_04723 and EEGBOGML_04725 and EEGBOGML_04724 and EEGBOGML_04729 and EEGBOGML_04726 | -
ALAt4pp: L-alanine transport in via sodium symport (periplasm) | L-alanine [periplasm] + sodium(1+) [periplasm] -> L-alanine [cytosol] + sodium(1+) [cytosol] | several | - | EEGBOGML_00759 | -
PHEtipp: L-phenylalanine transport out (periplasm) | L-phenylalanine zwitterion [cytosol] -> L-phenylalanine zwitterion [periplasm] | several | - | EEGBOGML_02600 | -
TYRtipp: L-tyrosine transport out (periplasm) | L-tyrosine [cytosol] -> L-tyrosine [periplasm] | several | - | EEGBOGML_02600 | -
TRPtipp: L-tryptophan transport out (periplasm) | L-tryptophan zwitterion [cytosol] -> L-tryptophan zwitterion [periplasm] | several | - | EEGBOGML_02600 | -
TAURabcpp: taurine transport via ABC system (periplasm) | ATP(4-) [cytosol] + water [cytosol] + taurine [periplasm] -> ADP(3-) [cytosol] + hydron [cytosol] + hydrogenphosphate [cytosol] + taurine [cytosol] | several | 3.6.3.36 | EEGBOGML_01124 and EEGBOGML_01126 and EEGBOGML_01125 | -
NMNt7pp: NMN transport via NMN glycohydrolase (periplasm) | water [cytosol] + NMN(-) [periplasm] -> hydron [cytosol] + nicotinamide [cytosol] + D-ribofuranose 5-phosphate(2-) [cytosol] | several | 3.2.2.14 | - | -
THMabcpp: thiamine transport via ABC system (periplasm) | ATP(4-) [cytosol] + water [cytosol] + thiamine(1+) [periplasm] -> ADP(3-) [cytosol] + hydron [cytosol] + hydrogenphosphate [cytosol] + thiamine(1+) [cytosol] | several | - | EEGBOGML_00822 and EEGBOGML_00824 and EEGBOGML_00823 | -
TREptspp: trehalose transport via PEP:Pyr PTS (periplasm) | phosphonatoenolpyruvate [cytosol] + alpha,alpha-trehalose [periplasm] -> pyruvate [cytosol] + alpha,alpha-trehalose 6-phosphate(2-) [cytosol] | several | 2.7.1.69 | EEGBOGML_03530 and EEGBOGML_00564 and EEGBOGML_03529 and EEGBOGML_03528 | -
CBL1abcpp: Cob(1)alamin transport via ABC system (periplasm) | ATP(4-) [cytosol] + cob(I)alamin(1-) [periplasm] + water [cytosol] -> ADP(3-) [cytosol] + cob(I)alamin(1-) [cytosol] + hydron [cytosol] + hydrogenphosphate [cytosol] | several | 3.6.3.33 | EEGBOGML_02307 and EEGBOGML_00921 and EEGBOGML_02305 | -
ACGAptspp: N-Acetyl-D-glucosamine transport via PEP:Pyr PTS  (periplasm) | N-acetyl-D-glucosamine [periplasm] + phosphonatoenolpyruvate [cytosol] -> N-acetyl-D-glucosamine 6-phosphate(2-) [cytosol] + pyruvate [cytosol] | several | - | (EEGBOGML_03529 and EEGBOGML_03530 and EEGBOGML_03528 and EEGBOGML_02966) or (EEGBOGML_03528 and EEGBOGML_03529 and EEGBOGML_01455) | -
ACMANAptspp: N-acetyl-D-mannosamine transport via PTS  (periplasm) | N-acetyl-D-mannosamine [periplasm] + phosphonatoenolpyruvate [cytosol] -> N-acetyl-D-mannopyranosamine 6-phosphate(2-) [cytosol] + pyruvate [cytosol] | several | - | EEGBOGML_03528 and EEGBOGML_02155 and EEGBOGML_03529 and EEGBOGML_02156 and EEGBOGML_02154 | -
DAPabcpp: M-diaminopimelic acid ABC transport (periplasm) | meso-2,6-diaminopimelic acid dizwitterion [periplasm] + ATP(4-) [cytosol] + water [cytosol] -> meso-2,6-diaminopimelic acid dizwitterion [cytosol] + ADP(3-) [cytosol] + hydron [cytosol] + hydrogenphosphate [cytosol] | several | - | - | -
ACt4pp: Na+/Acetate symport (periplasm) | acetate [periplasm] + sodium(1+) [periplasm] -> acetate [cytosol] + sodium(1+) [cytosol] | several | - | EEGBOGML_00381 | -
DHAtpp: Dihydroxyacetone transport via facilitated diffusion (periplasm) | dihydroxyacetone [periplasm] <-> dihydroxyacetone [cytosol] | several | - | - | -
ALLabcpp: D-allose transport via ABC system (periplasm) | aldehydo-D-allose [periplasm] + ATP(4-) [cytosol] + water [cytosol] -> ADP(3-) [cytosol] + aldehydo-D-allose [cytosol] + hydron [cytosol] + hydrogenphosphate [cytosol] | several | - | EEGBOGML_00405 and EEGBOGML_00406 and EEGBOGML_00403 | -
ASPabcpp: L-aspartate transport via ABC system (periplasm) | L-aspartate(1-) [periplasm] + ATP(4-) [cytosol] + water [cytosol] -> ADP(3-) [cytosol] + L-aspartate(1-) [cytosol] + hydron [cytosol] + hydrogenphosphate [cytosol] | several | 3.6.3.21 | EEGBOGML_01433 and EEGBOGML_01431 and EEGBOGML_01434 and EEGBOGML_01432 | -
HYXNtpp: Hypoxanthine transport (periplasm) | hypoxanthine [periplasm] <-> hypoxanthine [cytosol] | several | - | EEGBOGML_00378 or EEGBOGML_00378 | -
NACtpp: Nicotinic acid uptake (periplasm) | nicotinate [periplasm] -> nicotinate [cytosol] | several | - | - | -
CRNt7pp: Carnitine/butyrobetaine antiporter (periplasm) | (R)-carnitine [periplasm] + 4-(trimethylammonio)butanoate [cytosol] -> (R)-carnitine [cytosol] + 4-(trimethylammonio)butanoate [periplasm] | several | - | EEGBOGML_00796 | -
FRUptspp: D-fructose transport via PEP:Pyr PTS (periplasm) | beta-D-fructofuranose [periplasm] + phosphonatoenolpyruvate [cytosol] -> beta-D-fructofuranose 1-phosphate(2-) [cytosol] + pyruvate [cytosol] | several | - | EEGBOGML_03528 and EEGBOGML_03280 and EEGBOGML_03282 and EEGBOGML_03529 | -
SBTptspp: D-sorbitol transport via PEP:Pyr PTS (periplasm) | phosphonatoenolpyruvate [cytosol] + D-glucitol [periplasm] -> pyruvate [cytosol] + D-glucitol 6-phosphate(2-) [cytosol] | several | - | EEGBOGML_03529 and EEGBOGML_03796 and EEGBOGML_03797 and EEGBOGML_03798 and EEGBOGML_03528 | -
BUTSO3abcpp: butanesulfonate transport via ABC system (periplasm) | ATP(4-) [cytosol] + butane-1-sulfonate [periplasm] + water [cytosol] -> ADP(3-) [cytosol] + butane-1-sulfonate [cytosol] + hydron [cytosol] + hydrogenphosphate [cytosol] | several | - | (EEGBOGML_03116 and EEGBOGML_03117 and EEGBOGML_03114) or (EEGBOGML_01125 and EEGBOGML_01124 and EEGBOGML_01126) | -
ETHSO3abcpp: ethanesulfonate transport via ABC system (periplasm) | ATP(4-) [cytosol] + ethanesulfonate [periplasm] + water [cytosol] -> ADP(3-) [cytosol] + ethanesulfonate [cytosol] + hydron [cytosol] + hydrogenphosphate [cytosol] | several | - | EEGBOGML_03116 and EEGBOGML_03117 and EEGBOGML_03114 | -
SULFACabcpp: sulfoacetate transport via ABC system (periplasm) | ATP(4-) [cytosol] + water [cytosol] + sulfonatoacetate [periplasm] -> ADP(3-) [cytosol] + hydron [cytosol] + hydrogenphosphate [cytosol] + sulfonatoacetate [cytosol] | several | - | EEGBOGML_03116 and EEGBOGML_03117 and EEGBOGML_03114 | -